A KEGG organism pathway
Organism: Rhizobium etli bv. phaseoli IE4803 (Prokaryotes > Bacteria > Alphaproteobacteria > Rhizobium)
The steps and any description are KEGG's general ones. This genome's genes are matched to them by orthology.

Reaction sequence 1 (genes listed for only part of it):
(1) Catechol => cis,cis-Muconate. Catechol + Oxygen <=> cis,cis-Muconate (R00817, EC 1.13.11.1). Catalysed by catechol 1,2-dioxygenase: IE4803_CH01949.
(2) cis,cis-Muconate <=> (S)-5-Oxo-2,5-dihydrofuran-2-acetate. Reaction R06989. No gene is listed for this step.
(3) (S)-5-Oxo-2,5-dihydrofuran-2-acetate <=> 2-Oxo-2,3-dihydrofuran-5-acetate. Reaction R06990. No gene is listed for this step.
(4) 2-Oxo-2,3-dihydrofuran-5-acetate => 3-Oxoadipate. 2-Oxo-2,3-dihydrofuran-5-acetate + H2O <=> 3-Oxoadipate (R02991, EC 3.1.1.24). Catalysed by 3-oxoadipate enol-lactonase: pcaD (IE4803_PA00070).

Further reactions:
- 2-Hydroxycyclohexane-1-carbonyl-CoA => 2-Oxocyclohexane-1-carbonyl-CoA. 2-Hydroxycyclohexane-1-carbonyl-CoA + NAD+ <=> 2-Oxocyclohexane-1-carbonyl-CoA + NADH + H+ (R05582, EC 1.1.1.-). Catalysed by 2-hydroxycyclohexanecarboxyl-CoA dehydrogenase: IE4803_PC00468.
- Cyclohexane-1-carboxylate => trans-4-Hydroxycyclohexanecarboxylate. Cyclohexane-1-carboxylate + 2 Reduced ferredoxin + Oxygen + 2 H+ <=> trans-4-Hydroxycyclohexanecarboxylate + 2 Oxidized ferredoxin + H2O (R13327, EC 1.14.15.40). Catalysed by 3-phenylpropionate/trans-cinnamate dioxygenase ferredoxin reductase component: IE4803_CH01388, IE4803_CH02758, IE4803_PA00403, IE4803_PC00149; ferredoxin, 2Fe-2S: fdxB-1 (IE4803_CH02381), IE4803_PC00148.
- Catechol => 2-Hydroxymuconate semialdehyde. Catechol + Oxygen <=> 2-Hydroxymuconate semialdehyde (R00816, EC 1.13.11.2). Catalysed by catechol 2,3-dioxygenase: IE4803_CH01262.
- Benzene-1,2,4-triol => 3-Hydroxy-cis,cis-muconate. Benzene-1,2,4-triol + Oxygen <=> 3-Hydroxy-cis,cis-muconate (R04061, EC 1.13.11.37). Catalysed by hydroxyquinol 1,2-dioxygenase: IE4803_PC00120.
- 2-Maleylacetate => 3-Oxoadipate. 3-Oxoadipate + NAD+ <=> 2-Maleylacetate + NADH + H+ (R02988, EC 1.3.1.32). Catalysed by maleylacetate reductase: IE4803_PC00119.
- 3-Oxoadipate => 3-Oxoadipyl-CoA. Succinyl-CoA + 3-Oxoadipate <=> Succinate + 3-Oxoadipyl-CoA (R02990, EC 2.8.3.6). Catalysed by 3-oxoadipate CoA-transferase, alpha subunit: pcaI (IE4803_PA00149); 3-oxoadipate CoA-transferase, beta subunit: pcaJ (IE4803_PA00150).
- 3-Oxoadipyl-CoA => Succinyl-CoA + Acetyl-CoA. Succinyl-CoA + Acetyl-CoA <=> CoA + 3-Oxoadipyl-CoA (R00829, EC 2.3.1.174). Catalysed by 3-oxoadipyl-CoA thiolase: pcaF (IE4803_PA00151).
- 2-Maleylacetate => 3-Oxoadipate. 3-Oxoadipate + NADP+ <=> 2-Maleylacetate + NADPH + H+ (R02989, EC 1.3.1.32). Catalysed by maleylacetate reductase: IE4803_PC00119.
- 3,4-Dihydroxybenzoate => 3-Carboxy-cis,cis-muconate. 3,4-Dihydroxybenzoate + Oxygen <=> 3-Carboxy-cis,cis-muconate (R01631, EC 1.13.11.3). Catalysed by protocatechuate 3,4-dioxygenase, alpha subunit: pcaG (IE4803_PA00067); protocatechuate 3,4-dioxygenase, beta subunit: pcaH (IE4803_PA00068).
- 3-Carboxy-cis,cis-muconate => 2-Carboxy-2,5-dihydro-5-oxofuran-2-acetate. 2-Carboxy-2,5-dihydro-5-oxofuran-2-acetate <=> 3-Carboxy-cis,cis-muconate (R03307, EC 5.5.1.2). Catalysed by 3-carboxy-cis,cis-muconate cycloisomerase: pcaB (IE4803_PA00065).
- 2-Carboxy-2,5-dihydro-5-oxofuran-2-acetate <=> 2-Oxo-2,3-dihydrofuran-5-acetate. 2-Carboxy-2,5-dihydro-5-oxofuran-2-acetate <=> 2-Oxo-2,3-dihydrofuran-5-acetate + CO2 (R03470, EC 4.1.1.44). Catalysed by 4-carboxymuconolactone decarboxylase: pcaC-1 (IE4803_PA00069), IE4803_PB00183, pcaC-2 (IE4803_PB00212), IE4803_PC00158, IE4803_PD00114.
- Parapyruvate => Pyruvate. Parapyruvate <=> 2 Pyruvate (R00008, EC 4.1.3.17). Catalysed by 4-hydroxy-4-methyl-2-oxoglutarate aldolase: IE4803_PD00621.
- 4-Hydroxybenzoate <=> 3,4-Dihydroxybenzoate. 4-Hydroxybenzoate + Oxygen + NADPH + H+ <=> 3,4-Dihydroxybenzoate + NADP+ + H2O (R01298, EC 1.14.13.2). Catalysed by p-hydroxybenzoate 3-monooxygenase: pobA (IE4803_CH03747).
- 3-Hydroxypimeloyl-CoA => 3-Oxopimeloyl-CoA. 3-Hydroxypimeloyl-CoA + NAD+ <=> 3-Oxopimeloyl-CoA + NADH + H+ (R05305, EC 1.1.1.35). Catalysed by 3-hydroxyacyl-CoA dehydrogenase / enoyl-CoA hydratase / 3-hydroxybutyryl-CoA epimerase: fadJ (IE4803_CH00600).
- Glutaryl-CoA => Crotonoyl-CoA. Glutaryl-CoA + Electron-transferring flavoprotein <=> Crotonoyl-CoA + Reduced electron-transferring flavoprotein + CO2 (R02488, EC 1.3.8.6). Catalysed by glutaryl-CoA dehydrogenase: gcdH-1 (IE4803_CH02251), gcdH-2 (IE4803_PA00217).
- Crotonoyl-CoA => (S)-3-Hydroxybutanoyl-CoA. (S)-3-Hydroxybutanoyl-CoA <=> Crotonoyl-CoA + H2O (R03026, EC 4.2.1.17). Catalysed by enoyl-CoA hydratase: fadB (IE4803_CH00384); 3-hydroxyacyl-CoA dehydrogenase / enoyl-CoA hydratase / 3-hydroxybutyryl-CoA epimerase: fadJ.
- (S)-3-Hydroxybutanoyl-CoA => Acetoacetyl-CoA. (S)-3-Hydroxybutanoyl-CoA + NADP+ <=> Acetoacetyl-CoA + NADPH + H+ (R01976, EC 1.1.1.157). Catalysed by 3-hydroxybutyryl-CoA dehydrogenase: hbdA-1 (IE4803_CH02250), hbdA-2 (IE4803_CH04167).
- Acetoacetyl-CoA => Acetyl-CoA. 2 Acetyl-CoA <=> CoA + Acetoacetyl-CoA (R00238, EC 2.3.1.9). Catalysed by acetyl-CoA C-acetyltransferase: fadA (IE4803_CH00599), phbA (IE4803_CH04404), IE4803_PA00297, vraB (IE4803_PC00023), IE4803_PD00068.
- 4-Carboxy-4-hydroxy-2-oxoadipate <=> Oxaloacetate + Pyruvate (R00350, EC 4.1.3.17). Catalysed by 4-hydroxy-4-methyl-2-oxoglutarate aldolase: IE4803_PD00621.
- 3-Sulfocatechol => 2-Hydroxymuconate. 3-Sulfocatechol + Oxygen + H2O <=> 2-Hydroxymuconate + Sulfite (R07795, EC 1.13.11.2). Catalysed by catechol 2,3-dioxygenase: IE4803_CH01262.
- 2,6-Dihydroxybenzoate => Resorcinol. 2,6-Dihydroxybenzoate <=> Resorcinol + CO2 (R11353, EC 4.1.1.103). Catalysed by gamma-resorcylate decarboxylase: IE4803_PC00118.
- Resorcinol => Benzene-1,2,4-triol. Resorcinol + FADH2 + Oxygen <=> Benzene-1,2,4-triol + FAD + H2O (R11348, EC 1.14.14.27). Catalysed by resorcinol 4-hydroxylase (FADH2): IE4803_PC00117.

The pathway described above: Benzoate degradation - Rhizobium etli bv. phaseoli IE4803
KEGG pathway rep00362
Class: Metabolism > Xenobiotics biodegradation and metabolism
